2014_09_11_model (marichards/methanococcus): Pyrimidine metabolism
Organism: an organism or community that the file does not name
28 reactions and 24 genes.
The model file names no subsystems; reactions are grouped by the subsystem or pathway that their identifiers have in BiGG, VMH, KEGG or MetaCyc, so a group may be only a fragment of its pathway.

1. ATP:nucleoside-diphosphate phosphatransferase, EC 2.7.4.6
   ATP + dUDP <=> ADP + dUTP  (cytosol)
   Genes: mmp0283

2. dUTP nucleotidohydrolase, EC 3.6.1.19, 3.6.1.23
   H2O + dUTP => PPi + dUMP  (cytosol)
   Genes: mmp1075

3. 5,10-Methylenetetrahydrofolate:dUMP C-methyltransferase, EC 2.1.1.45
   dUMP + 5-10-Methylenetetrahydrofolate => dTMP + Dihydrofolate  (cytosol)
   Genes: mmp1379 or mmp0986

4. ATP:dTMP phosphotransferase, EC 2.7.4.12, 2.7.4.13, 2.7.4.9
   ATP + dTMP <=> ADP + dTDP  (cytosol)
   Genes: mmp1034

5. ATP:nucleoside-diphosphate phosphatransferase, EC 2.7.4.6
   ATP + dTDP <=> ADP + TTP  (cytosol)
   Genes: mmp0283

6. Cytosine aminohydrolase, EC 3.5.4.1
   H + H2O + Cytosine => NH3 + Uracil  (cytosol)
   Genes: mmp0869

7. UMP:pyrophosphate phosphoribosyltransferase, EC 2.4.2.9
   Uracil + PRPP => PPi + UMP  (cytosol)
   Genes: mmp0680

8. ATP:nucleoside-phosphate phosphotransferase, EC 2.7.4.14, 2.7.4.22, 2.7.4.4
   ATP + UMP => ADP + UDP  (cytosol)
   Genes: mmp0385

9. Uracil hydro-lyase (adding D-ribose 5-phosphate), EC 3.2.-.-, 4.2.1.70
   ribose-5-phosphate + Uracil => H2O + Pseudouridine_5'-phosphate  (cytosol)
   Genes: mmp0268

10. ATP:nucleoside-diphosphate phosphatransferase, EC 2.7.4.6
   ATP + UDP <=> ADP + UTP  (cytosol)
   Genes: mmp0283

11. UTP:ammonia ligase(ADP-forming), EC 6.3.4.2
   ATP + NH3 + UTP <=> 2 H + Phosphate + ADP + CTP  (cytosol)
   Genes: mmp0893

12. ATP:nucleoside-diphosphate phosphatransferase, EC 2.7.4.6
   ATP + CDP <=> ADP + CTP  (cytosol)
   Genes: mmp0283

13. Ribonucleotide reductase: CTP, EC 1.17.4.2
   Reduced thioredoxin + CTP => Oxidized thioredoxin + H2O + dCTP  (cytosol)
   Genes: mmp0227

14. ATP:nucleoside-diphosphate phosphatransferase, EC 2.7.4.6
   ATP + dCDP <=> ADP + dCTP  (cytosol)
   Genes: mmp0283

15. TRDR, EC 1.6.4.5, 1.8.1.9
   H + Oxidized thioredoxin + NADPH <=> Reduced thioredoxin + NADP  (cytosol)
   Genes: mmp0959

16. Ribonucleotide reductase: UTP, EC 1.17.4.2
   Reduced thioredoxin + UTP => Oxidized thioredoxin + H2O + dUTP  (cytosol)
   Genes: mmp0227

17. UTP:ammonia ligase(ADP-forming), EC 6.3.4.2
   H2O + ATP + L-Glutamine + UTP => 2 H + Phosphate + ADP + CTP + L-Glutamate  (cytosol)
   Genes: mmp0893

18. P1,P4-Bis(5'-nucleosyl)-tetraphosphate nucleotidohydrolase, EC 3.6.1.17
   H2O + UppppU => UMP + UTP  (cytosol)
   Genes: mmp0331

19. ATP:CMP phosphotransferase, EC 2.7.4.14, 2.7.4.25
   ATP + dCMP <=> ADP + dCDP  (cytosol)
   Genes: mmp0626

20. (S)-Dihydroorotate:oxygen oxidoreductase, EC 1.3.3.1, 1.3.98.1
   S-Dihydroorotate + O2 => H2O2 + Orotate  (cytosol)
   Genes: mmp0439 and mmp0919

21. Orotidine-5'-phosphate:pyrophosphate phosphoribosyltransferase, EC 2.4.2.10
   PRPP + Orotate => PPi + Orotidylic_acid  (cytosol)
   Genes: mmp0079 or mmp1492

22. Orotidine-5'-phosphate carboxy-lyase, EC 4.1.1.23
   H + Orotidylic_acid => CO2 + UMP  (cytosol)
   Genes: mmp0602

23. ATP:CMP phosphotransferase, EC 2.7.4.14, 2.7.4.25
   ATP + CMP <=> ADP + CDP  (cytosol)
   Genes: mmp0626

24. 5-Methylcytosine aminohydrolase, EC 3.5.4.1
   H + H2O + 5-Methylcytosine => NH3 + Thymine  (cytosol)
   Genes: mmp0869

25. (S)-Dihydroorotate amidohydrolase, EC 3.5.2.3
   H2O + S-Dihydroorotate <=> H + N-Carbamoyl-L-aspartate  (cytosol)
   Genes: mmp1009

26. Carbon-dioxide:L-glutamine amido-ligase (ADP-forming,, EC 6.3.5.5
   H2O + 2 ATP + H2CO3 + L-Glutamine => H + Phosphate + 2 ADP + L-Glutamate + Carbamoylphosphate  (cytosol)
   Genes: mmp1589 and mmp1013

27. Carbamoyl-phosphate:L-aspartate carbamoyltransferase, EC 2.1.3.2
   L-Aspartate + Carbamoylphosphate => 2 H + Phosphate + N-Carbamoyl-L-aspartate  (cytosol)
   Genes: mmp1104 or mmp1659

28. ITP:cytidine 5'-phosphotransferase, EC 2.7.1.48
   ITP + Cytidine <=> CMP + IDP  (cytosol)
   Genes: mmp0626

Genes: mmp0283, mmp1104, mmp1659, mmp0602, mmp0869, mmp0331, mmp1075, mmp0626, mmp0893, mmp0680, mmp0227, mmp0268, mmp0439, mmp0919, mmp1034, mmp1379, mmp0986, mmp1009, mmp1589, mmp1013, mmp0959, mmp0079, mmp1492, mmp0385